AGORA2 Enterococcus faecalis ATCC 6055: Heme synthesis
Organism: Enterococcus faecalis ATCC 6055
7 reactions and 2 genes.

1. Ferrochelatase, Cytosol (FCLTc)
   Fe2+ + Protoporphyrin => 2 H+ + Protoheme  (cytosol)
   Genes: WOU_RS13385

2. glutamate-1-semialdehyde aminotransferase (G1SAT), EC 5.4.3.8
   L-Glutamate 1-semialdehyde <=> 5-Amino-4-oxopentanoate  (cytosol)

3. Porphobilinogen Synthase (PPBNGS), EC 4.2.1.24
   2 5-Amino-4-oxopentanoate => 2 H2O + H+ + Porphobilinogen  (cytosol)

4. Hydroxymethylbilane Synthase (HMBS), EC 2.5.1.61, 4.3.1.8
   H2O + 4 Porphobilinogen => Hydroxymethylbilane + 4 Ammonium  (cytosol)

5. Uroporphyrinogen-Iii Synthase (UPP3S), EC 4.2.1.75
   Hydroxymethylbilane => H2O + Uroporphyrinogen III  (cytosol)

6. Uroporphyrinogen Decarboxylase (Uroporphyrinogen Iii) (UPPDC1), EC 4.1.1.37
   4 H+ + Uroporphyrinogen III => 4 CO2 + Coproporphyrinogen III  (cytosol)

7. Coproporphyrinogen Oxidase (O2 Required) (CPPPGO), EC 1.3.3.3
   Coproporphyrinogen III + 2 H+ + O2 => 2 CO2 + 2 H2O + Protoporphyrinogen IX  (cytosol)
   Genes: WOU_RS10555